Folate biosynthesis in an organism or community that the file does not name
Subsystem of LR_RA (itsamit/BovineGut), a genome-scale metabolic model of an organism or community that the file does not name. It holds 17 reactions and 10 genes.
The model file names no subsystems; reactions are grouped by the subsystem or pathway that their identifiers have in BiGG, VMH, KEGG or MetaCyc, so a group may be only a fragment of its pathway.

reaction | equation | compartment | EC | gene rule | PMID
rxn00302_c0ra: GTP 8 9 hydrolase | H2O + GTP → Formamidopyrimidine nucleoside triphosphate | c0ra | 3.5.4.16 | fig|6666666.1104744.peg.228 | -
rxn03419_c0ra: formamidopyrimidine nucleoside triphosphate amidohydrolase | Formamidopyrimidine nucleoside triphosphate + H2O ⇌ 2,5-Diaminopyrimidine nucleoside triphosphate + Formate + H+ | c0ra | 3.5.4.16 | fig|6666666.1104744.peg.228 | -
rxn03421_c0ra: 2 5 Diaminopyrimidine nucleoside triphosphate mutase | 2,5-Diaminopyrimidine nucleoside triphosphate ⇌ 2,5-Diamino-6-(5'-triphosphoryl-3',4'-trihydroxy-2'-oxopentyl)- amino-4-oxopyrimidine | c0ra | 3.5.4.16 | fig|6666666.1104744.peg.228 | -
rxn03174_c0ra: 2 Amino 4 hydroxy 6 erythro 1 2 3 trihydroxypropyl dihydropteridine triphosphate hydrolase | 2,5-Diamino-6-(5'-triphosphoryl-3',4'-trihydroxy-2'-oxopentyl)- amino-4-oxopyrimidine → 7,8-Dihydroneopterin 3'-triphosphate + H2O | c0ra | 3.5.4.16 | fig|6666666.1104744.peg.228 | -
rxn03167_c0ra: 2 Amino 4 hydroxy 6 erythro 1 2 3 trihydroxypropyl dihydropteridine triphosphate phosphohydrolase alkaline optimum | 3 H2O + 7,8-Dihydroneopterin 3'-triphosphate → Dihydroneopterin + 3 Phosphate + 3 H+ | c0ra | 3.1.3.1 | fig|6666666.1104744.peg.968 or fig|6666666.1104744.peg.2082 | -
rxn02504_c0ra: 2-amino-4-hydroxy-6-(D-erythro-1,2,3-trihydroxypropyl)-7,8-dihydropteridine glycolaldehyde-lyase | Dihydroneopterin ⇌ 6-hydroxymethyl dihydropterin | c0ra | 4.1.2.25 | - | -
rxn02503_c0ra: ATP 2 amino 4 hydroxy 6 hydroxymethyl 7 8 dihydropteridine 6 pyrophosphotransferase | 6-hydroxymethyl dihydropterin + ATP ⇌ AMP + H+ + 2-Amino-4-hydroxy-6-hydroxymethyl-7-8-dihydropteridinediphosphate | c0ra | 2.7.6.3 | fig|6666666.1104744.peg.2084 | -
rxn02201_c0ra: 2 amino 4 hydroxy 6 hydroxymethyl 7 8 dihydropteridine diphosphate 4 aminobenzoate 2 amino 4 hydroxydihydropteridine 6 methenyltransferase | ABEE + 2-Amino-4-hydroxy-6-hydroxymethyl-7-8-dihydropteridinediphosphate → PPi + H+ + Dihydropteroate | c0ra | 2.5.1.15 | fig|6666666.1104744.peg.2083 or fig|6666666.1104744.peg.405 | -
rxn02200_c0ra: 2 amino 4 hydroxy 6 hydroxymethyl 7 8 dihydropteridine 4 aminobenzoate 2 amino 4 hydroxydihydropteridine 6 methenyltransferase | ABEE + 6-hydroxymethyl dihydropterin ⇌ H2O + Dihydropteroate | c0ra | 2.5.1.15 | fig|6666666.1104744.peg.2083 or fig|6666666.1104744.peg.405 | -
rxn01603_c0ra: 7,8-dihydropteroate:L-glutamate ligase (ADP-forming) | ATP + L-Glutamate + Dihydropteroate → ADP + Phosphate + H+ + Dihydrofolate | c0ra | 6.3.2.12, 6.3.2.17 | (fig|6666666.1104744.peg.2605 or fig|6666666.1104744.peg.1463) and (fig|6666666.1104744.peg.2605 or fig|6666666.1104744.peg.1463) | -
rxn01257_c0ra: chorismate:L-glutamine aminotransferase | L-Glutamine + Chorismate ⇌ ADC + L-Glutamate | c0ra | 2.6.1.85 | - | -
rxn00689_c0ra: Tetrahydrofolate:L-glutamate gamma-ligase (ADP-forming) | ATP + L-Glutamate + Tetrahydrofolate → THF-L-glutamate + ADP + Phosphate + H+ | c0ra | 6.3.2.17 | (fig|6666666.1104744.peg.2605 or fig|6666666.1104744.peg.1463) and (fig|6666666.1104744.peg.1463 or fig|6666666.1104744.peg.2605) | -
rxn03841_c0ra: 4-amino-4-deoxychorismate pyruvate-lyase | ADC → Pyruvate + H+ + ABEE | c0ra | 4.1.3.38 | - | -
rxn02201_c0lr: 2 amino 4 hydroxy 6 hydroxymethyl 7 8 dihydropteridine diphosphate 4 aminobenzoate 2 amino 4 hydroxydihydropteridine 6 methenyltransferase | ABEE + 2-Amino-4-hydroxy-6-hydroxymethyl-7-8-dihydropteridinediphosphate → PPi + H+ + Dihydropteroate | c0lr | 2.5.1.15 | fig|6666666.1104740.peg.1746 | -
rxn02200_c0lr: 2 amino 4 hydroxy 6 hydroxymethyl 7 8 dihydropteridine 4 aminobenzoate 2 amino 4 hydroxydihydropteridine 6 methenyltransferase | 6-hydroxymethyl dihydropterin + ABEE ⇌ H2O + Dihydropteroate | c0lr | 2.5.1.15 | fig|6666666.1104740.peg.1746 | -
rxn01603_c0lr: 7,8-dihydropteroate:L-glutamate ligase (ADP-forming) | ATP + L-Glutamate + Dihydropteroate → ADP + Phosphate + H+ + Dihydrofolate | c0lr | 6.3.2.12, 6.3.2.17 | (fig|6666666.1104740.peg.281) and (fig|6666666.1104740.peg.281) | -
rxn00689_c0lr: Tetrahydrofolate:L-glutamate gamma-ligase (ADP-forming) | ATP + L-Glutamate + Tetrahydrofolate → THF-L-glutamate + ADP + Phosphate + H+ | c0lr | 6.3.2.17 | (fig|6666666.1104740.peg.281) and (fig|6666666.1104740.peg.281) | -

Genes: fig|6666666.1104744.peg.2083, fig|6666666.1104744.peg.405, fig|6666666.1104744.peg.228, fig|6666666.1104744.peg.2084, fig|6666666.1104744.peg.968, fig|6666666.1104744.peg.2082, fig|6666666.1104744.peg.2605, fig|6666666.1104744.peg.1463, fig|6666666.1104740.peg.1746, fig|6666666.1104740.peg.281